AGORA2 Escherichia coli 2726950: Benzoate degradation
Organism: Escherichia coli 2726950
3 reactions and 2 genes.

1. 3-oxoadipyl-CoA thiolase, EC 2.3.1.174
   Coenzyme A + 3-Oxoadipyl-CoA -> Acetyl-CoA + Succinyl-CoA  (cytosol)

2. 1,2-dihydrodihydroxybenzoate dehydrogenase, EC 1.3.1.25
   cis-1,2-dihydroxycyclohexa-3,5-diene-1-carboxylate + Nicotinamide adenine dinucleotide -> Catechol + Carbon dioxide + proton + Nicotinamide adenine dinucleotide - reduced  (cytosol)
   Genes: WP_000347651.1
   MetaNetX MNXR989

3. benzoylformate carboxy-lyase
   Benzoylformate + proton <-> Benzaldehyde + Carbon dioxide  (cytosol)
   Genes: EC2726950_RS11345